One subsystem of PlantCellRBA_with_BIGGid (RBAgroup/RBA-models), a genome-scale metabolic model of Arabidopsis thaliana: 9 reactions and 11 genes.

1. 1-deoxy-D-xylulose-5-phosphate synthase 1, EC 2.2.1.7
   Pyruvate + Glyceraldehyde 3-phosphate + H+, proton => 1-deoxy-D-xylulose 5-phosphate + CO2, carbon dioxide  (chloroplast)
   Genes: (CLA1 [AT4G15560]) or (DXPS1 [AT3G21500]) or (DXPS3 [AT5G11380])

2. 1-deoxy-D-xylulose-5-phosphate reductoisomerase, EC 1.1.1.267
   1-deoxy-D-xylulose 5-phosphate + NADPH + H+, proton => 2-C-methyl-D-erythritol 4-phosphate + NADP+  (chloroplast)
   Genes: DXR [AT5G62790]

3. 2-C-methyl-D-erythritol 4-phosphate cytidylyltransferase, EC 2.7.7.60
   2-C-methyl-D-erythritol 4-phosphate + Cytidine triphosphate => 4-(cytidine 5'-diphospho)-2-C-methyl-D-erythritol + Diphosphate, Pyrophosphate  (chloroplast)
   Genes: ISPD [AT2G02500]

4. 4-(cytidine 5'-diphospho)-2-C-methyl-D-erythritol kinase, EC 2.7.1.148
   4-(cytidine 5'-diphospho)-2-C-methyl-D-erythritol + ATP => 2-C-methyl-D-erythritol 2,4-cyclodiphosphate + ADP + H+, proton  (chloroplast)
   Genes: CDPMEK [AT2G26930]

5. 2C-methyl-D-erythritol 2,4-cyclophosphate synthase, EC 4.6.1.12
   2-C-methyl-D-erythritol 2,4-cyclodiphosphate => Cytidine monophosphate + 1-hydroxy-2-methyl-2-(E)-butenyl 4-diphosphate  (chloroplast)
   Genes: ISPF [AT1G63970]

6. 4-hydroxy-3-methylbut-2-en-1-yl-diphosphate synthase, EC 1.17.7.1
   1-hydroxy-2-methyl-2-(E)-butenyl 4-diphosphate + 2 Reduced ferredoxin + H+, proton => 2 Oxidized ferredoxin + H2O, water + 1-hydroxy-2-methyl-2-(E)-butenyl 4-diphosphate  (chloroplast)
   Genes: HDS [AT5G60600]

7. 1-hydroxy-2-methyl-2-(E)-butenyl-4-diphosphate reductase 1, EC 1.17.7.4
   1-hydroxy-2-methyl-2-(E)-butenyl 4-diphosphate + NADPH + H+, proton => NADP+ + Dimethylallyl diphosphate + H2O, water  (chloroplast)
   Genes: HDR [AT4G34350]

8. Isopentenyl-diphosphate delta isomerase 1, EC 5.3.3.2
   Isopentenyl diphosphate <=> Dimethylallyl diphosphate  (chloroplast)
   Genes: (IPP1 [AT5G16440]) or (IPP2 [AT3G02780])

9. 1-hydroxy-2-methyl-2-(E)-butenyl-4-diphosphate reductase 2, EC 1.17.7.4
   1-hydroxy-2-methyl-2-(E)-butenyl 4-diphosphate + NADPH + H+, proton => NADP+ + Isopentenyl diphosphate + H2O, water  (chloroplast)
   Genes: HDR [AT4G34350]

Subsystem: Isoprenoids synthesis